NAD metabolism in Salmonella enterica subsp enterica serovar Newport str CVM 19470
Subsystem of AGORA2 Salmonella enterica subsp enterica serovar Newport str CVM 19470, a genome-scale metabolic model of Salmonella enterica subsp enterica serovar Newport str CVM 19470, version 2.01. It holds 19 reactions and 30 genes.

- L-aspartate + H2O + O2 -> Hydrogen peroxide + Ammonium + Oxaloacetate in the cytosol. L-aspartate oxidase (EC 1.4.3.16), encoded by SEEN470_RS38400 or WP_024135793.1. MetaNetX MNXR81763.
- L-aspartate + Fumarate -> H+ + Iminoaspartate + Succinate in the cytosol. L-aspartate oxidase (EC 1.4.3.16), no gene assigned.
- Dihydroxyacetone phosphate + Iminoaspartate -> 2 H2O + phosphate + quinolinate(2-) in the cytosol. quinolinate synthase (EC 4.1.99.-), encoded by 858312.3.3074.peg. MetaNetX MNXR84092.
- 2 H+ + 5-Phospho-alpha-D-ribose 1-diphosphate + quinolinate(2-) -> CO2 + Nicotinate D-ribonucleotide + Diphosphate in the cytosol. Nicotinate-Nucleotide Diphosphorylase (Carboxylating) (EC 2.4.2.19), encoded by 858312.3.535.peg. Rhea 12736; KEGG R03348; MetaNetX MNXR101980.
- ATP + H+ + Nicotinate D-ribonucleotide -> Deamino-NAD+ + Diphosphate in the cytosol. Nicotinate-Nucleotide Adenylyltransferase (EC 2.7.7.1, 2.7.7.18), encoded by 858312.3.4330.peg. Rhea 22863; KEGG R03005; MetaNetX MNXR101978.
- ATP + Deamino-NAD+ + Ammonium -> AMP + H+ + NAD+ + Diphosphate in the cytosol. NAD synthase (nh3) (EC 6.3.1.5, 6.3.5.1), encoded by 858312.3.1781.peg. Rhea 21191; KEGG R00189; MetaNetX MNXR101897.
- ATP + Deamino-NAD+ + L-glutamine + H2O -> AMP + L-glutamate + H+ + NAD+ + Diphosphate in the cytosol. NAD Synthase (Glutamine-Hydrolysing) (EC 6.3.5.1), encoded by WP_000970062.1. Rhea 24387; KEGG R00257; MetaNetX MNXR97678.
- 5,6-Dimethylbenzimidazole + Nicotinate D-ribonucleotide -> N1-(5-Phospho-alpha-D-ribosyl)-5,6-dimethylbenzimidazole + H+ + Nicotinate in the cytosol. Nicotinate-nucleotide dimethylbenzimidazole phosphoribosyltransferase (EC 2.4.2.21), encoded by WP_001193983.1 or SEEN470_RS34900. MetaNetX MNXR3837.
- H+ + Nicotinate + 5-Phospho-alpha-D-ribose 1-diphosphate -> Nicotinate D-ribonucleotide + Diphosphate in the cytosol. NAPRTase (EC 2.4.2.11), encoded by WP_000191406.1 or SEEN470_RS25310. MetaNetX MNXR101910.
- H2O + Nicotinate D-ribonucleotide -> Nicotinate D-ribonucleoside + phosphate in the cytosol. Nicotinate D-Ribonucleotide Phosphohydrolase (EC 3.1.3.-, 3.1.3.5), encoded by SEEN470_RS44110 or SEEN470_RS36860 or SEEN470_RS45675. Rhea 30938; KEGG R03346; MetaNetX MNXR102027.
- H+ + Nicotinate + alpha-D-Ribose 1-phosphate <-> Nicotinate D-ribonucleoside + phosphate in the cytosol. nucleotide phosphatase (EC 2.4.2.1), encoded by SEEN470_RS36555 or (WP_001119750.1 or WP_000224864.1). MetaNetX MNXR3856.
- L-aspartate + O2 -> Hydrogen peroxide + H+ + Iminoaspartate in the cytosol. L-aspartate oxidase (EC 1.4.3.16), encoded by 858312.3.3023.peg. MetaNetX MNXR81767.
- ATP + NAD+ -> ADP + H+ + NADP+ in the cytosol. NAD Kinase (EC 2.7.1.23), encoded by SEEN470_RS46695 or SEEN470_RS27420. Rhea 18632; KEGG R00104; MetaNetX MNXR101882.
- dTTP + NAD+ -> dTDP + H+ + NADP+ in the cytosol. NAD kinase (dTTP) (EC 2.7.1.23), encoded by SEEN470_RS27420 or SEEN470_RS46695. MetaNetX MNXR94325.
- ATP + H+ + NMN -> NAD+ + Diphosphate in the cytosol. nicotinamide-nucleotide adenylyltransferase (EC 2.7.7.1, 2.7.7.18), encoded by SEEN470_RS36605 or WP_000040079.1 or SEEN470_RS44630. Rhea 21363; KEGG R00137; MetaNetX MNXR95841.
- ADP + H+ + NMN -> ATP + N-Ribosylnicotinamide in the cytosol. NMN phosphatase (EC 3.1.3.2), encoded by SEEN470_RS36605 or SEEN470_RS36915. MetaNetX MNXR4644.
- phosphate + N-Ribosylnicotinamide <-> H+ + Nicotinamide + alpha-D-Ribose 1-phosphate in the cytosol. Purine-Nucleoside Phosphorylase (EC 2.4.2.-, 2.4.2.1), encoded by SEEN470_RS36555 or (WP_001119750.1 or WP_000224864.1). KEGG R02294; MetaNetX MNXR103048.
- H2O + Nicotinamide -> Nicotinate + Ammonium in the cytosol. nicotinamidase (EC 3.5.1.19), encoded by SEEN470_RS32640. MetaNetX MNXR83458.
- NAD+ + NADPH <-> NADH + NADP+ in the cytosol. NAD(P) transhydrogenase (B-specific) (EC 1.6.1.1), encoded by (SEEN470_RS45575 or WP_001120789.1) or SEEN470_RS40970 or (SEEN470_RS40975 or WP_000014057.1). MetaNetX MNXR3771.